One subsystem of Escherichia_coli_W3110_SEED_model (yw595/SEED), a genome-scale metabolic model of Escherichia coli str. K-12 substr. W3110: 6 reactions and 7 genes.

1. (R)-Malate:NAD+ oxidoreductase (decarboxylating), EC 1.1.1.83
   NAD + D-Malate → NADH + CO2 + Pyruvate  (cytosol)
   Genes: peg.1755

2. ATP:pyruvate O2-phosphotransferase, EC 2.7.1.40
   ATP + Pyruvate ⇌ ADP + Phosphoenolpyruvate  (cytosol)
   Genes: (peg.1632) or (peg.1810)

3. ATP:pyruvate,water phosphotransferase, EC 2.7.9.2
   H2O + ATP + Pyruvate → Phosphate + AMP + Phosphoenolpyruvate + H+  (cytosol)
   Genes: peg.1658

4. (S)-Malate:NADP+ oxidoreductase(oxaloacetate-decarboxylating), EC 1.1.1.39
   NAD + L-Malate → NADH + CO2 + Pyruvate  (cytosol)
   Genes: peg.1438

5. (S)-Malate:NADP+ oxidoreductase(oxaloacetate-decarboxylating), EC 1.1.1.39
   NADP + L-Malate → NADPH + CO2 + Pyruvate  (cytosol)
   Genes: peg.2384

6. ATP:oxaloacetate carboxy-lyase (transphosphorylating), EC 4.1.1.49
   ATP + Oxaloacetate + H+ → ADP + CO2 + Phosphoenolpyruvate  (cytosol)
   Genes: peg.3723

Subsystem: Pyruvate metabolism I: anaplerotic reactions, PEP